GCA_000828055.2 (dienerlab/2026_strain_course): trans-caffeate degradation (aerobic)
Organism: an organism or community that the file does not name
3 reactions and 17 genes.

1. Ferulate:CoA ligase (AMP-forming), EC 6.2.1.34
   ATP + CoA + Ferulate => PPi + H+ + AMP + Feruloyl-CoA  (cytosol)
   Genes: CP010523_2_1863 or CP010523_2_3248

2. vanillin:NAD oxidoreductase, EC 1.2.1.67
   H2O + NAD + Vanillin => 2 H+ + NADH + Vanillate  (cytosol)
   Genes: CP010523_2_1108 or CP010523_2_1277 or CP010523_2_2298 or CP010523_2_2304 or CP010523_2_2598 or CP010523_2_2751 or CP010523_2_2806 or CP010523_2_3358 or CP010523_2_3364 or CP010523_2_3783 or CP010523_2_3837 or CP010523_2_4123 or CP010523_2_4450 or CP010523_2_4470 or CP010523_2_4575

3. Vanillin: NAD oxidoreductase (34dhbald), EC 1.2.1.67
   H2O + NAD + Protocatechualdehyde <=> H+ + NADH + Protocatechuate  (cytosol)
   Genes: CP010523_2_1108 or CP010523_2_1277 or CP010523_2_2298 or CP010523_2_2304 or CP010523_2_2598 or CP010523_2_2751 or CP010523_2_2806 or CP010523_2_3358 or CP010523_2_3364 or CP010523_2_3783 or CP010523_2_3837 or CP010523_2_4123 or CP010523_2_4450 or CP010523_2_4470 or CP010523_2_4575